Histidine metabolism in an organism or community that the file does not name
Subsystem of Model Exported from COBRA Toolbox (emilpaulitz/PCM), a genome-scale metabolic model of an organism or community that the file does not name. It holds 8 reactions and 6 genes.

- Diphosphate, Pyrophosphate + 1-(5-Phospho-D-ribosyl)-ATP <=> Adenosine 5-triphosphate + 6 H+, proton + 5-Phosphoribosyl 1-pyrophosphate in the chloroplast. 1-(5-phospho-D-ribosyl)-ATP:diphosphate phospho-alpha-D-ribosyl-transferase (EC 2.4.2.17), encoded by ATYo_0_1G18770 or ATYo_0_1G52560.
- alpha-Ketoglutarate, 2-Oxoglutarate + H+, proton + L-Histidinol phosphate <=> Glutamate + 3-(Imidazol-4-yl)-2-oxopropyl phosphate in the chloroplast. 5-Amino-2-oxopentanoate:2-oxoglutarate aminotransferase (EC 2.6.1.9), encoded by ATYo_0_1G64420.
- H2O, water + L-Histidinol phosphate => Orthophosphate + 2 H+, proton + L-histidinol in the chloroplast. L-histidinol-phosphate phosphohydrolase (EC 3.1.3.15), no gene assigned.
- D-erythro-1-(Imidazol-4-yl)glycerol 3-phosphate => H2O, water + 3-(Imidazol-4-yl)-2-oxopropyl phosphate in the chloroplast. D-erythro-1-(Imidazol-4-yl)glycerol 3-phosphate hydro-lyase (EC 4.2.1.19), encoded by ATYo_0_3G31600 or ATYo_0_4G22190.
- H2O, water + 1-(5-Phospho-D-ribosyl)-ATP => Diphosphate, Pyrophosphate + 3 H+, proton + Phosphoribosyl-AMP in the chloroplast. Phosphoribosyl-ATP pyrophosphohydrolase (EC 3.6.1.31), no gene assigned.
- H2O, water + Phosphoribosyl-AMP => 5-(5-Phospho-D-ribosylaminoformimino)-1-(5-phosphoribosyl)-imidazole-4-carboxamide in the chloroplast. 1-(5-phospho-D-ribosyl)-AMP 1,6-hydrolase (EC 3.5.4.19), no gene assigned.
- 5-(5-Phospho-D-ribosylaminoformimino)-1-(5-phosphoribosyl)-imidazole-4-carboxamide => N-(5'-Phospho-D-1'-ribulosylformimino)-5-amino-1-(5''-phospho-D-ribosyl)-4-imidazolecarboxamide in the chloroplast. N-(5'-phospho-D-ribosylformimino)-5-amino-1- (5''-phospho-D-ribosyl)-4-imidazolecarboxamide ketol-isomerase; (EC 5.3.1.16), no gene assigned.
- Glutamine + N-(5'-Phospho-D-1'-ribulosylformimino)-5-amino-1-(5''-phospho-D-ribosyl)-4-imidazolecarboxamide => Glutamate + 3 H+, proton + D-erythro-1-(Imidazol-4-yl)glycerol 3-phosphate + 5-amino-1-(5-phospho-D-ribosyl)imidazole-4-carboxamide in the chloroplast. 5-[(5-phospho-1-deoxy-D-ribulos-1-ylamino)methylideneamino]-1-(5-phospho-beta-D-ribosyl)imidazole-4-carboxamide D-erythro-1-(imidazol-4-yl)glycerol 3-phosphate-lyase (L-glutamine-hydrolysing; 5-amino-1-(5-phospho-beta-D-ribosyl)imidazole-4-carboxamide-forming) (EC 4.3.2.10), encoded by ATYo_0_4G34250.